A KEGG organism pathway
Organism: Bacillus sp. HBCD-sjtu (Prokaryotes > Bacteria > Bacilli > Bacillus)
Genes are placed on KEGG's reference pathway by orthology. The organism may not use every step.
Only part of this genome's gene assignments is listed here.

## Reactions
- Starch => D-Glucose 1-phosphate. Starch + Orthophosphate <=> Amylose + D-Glucose 1-phosphate (R02111, EC 2.4.1.1). Catalysed by pullulanase: pulA (CU648_10175), pulA (CU648_28235).
- alpha,alpha-Trehalose => alpha,alpha'-Trehalose 6-phosphate. alpha,alpha-Trehalose + Protein N(pi)-phospho-L-histidine <=> alpha,alpha'-Trehalose 6-phosphate + Protein histidine (R02780, EC 2.7.1.201). Catalysed by sugar PTS system EIIA component: CU648_13455.
- Maltose => Maltose 6'-phosphate. Protein N(pi)-phospho-L-histidine + Maltose <=> Protein histidine + Maltose 6'-phosphate (R04111, EC 2.7.1.208). Catalysed by sugar PTS system EIIA component: CU648_13455.

The pathway described above: Starch and sucrose metabolism - Bacillus sp. HBCD-sjtu
KEGG pathway bahb00500
Class: Metabolism > Carbohydrate metabolism
